pentose phosphate pathway (oxidative branch) I in Bacteroides caecimuris
Subsystem of I48 (AGStecher/OMM12-Resource), a genome-scale metabolic model of Bacteroides caecimuris. It holds 5 reactions and 2 genes.

1. D-glucose-6-phosphate:NADP+ 1-oxidoreductase (rxn00604_c0), EC 1.1.1.49
   NADP + D-glucose-6-phosphate <-> H+ + NADPH + 6-phospho-D-glucono-1-5-lactone  (cytosol)
   Genes: QQR17779_1

2. beta-D-Glucose-6-phosphate:NADP+ 1-oxoreductase (rxn01975_c0), EC 1.1.1.49
   NADP + beta-D-Glucose 6-phosphate <-> H+ + NADPH + 6-phospho-D-glucono-1-5-lactone  (cytosol)
   Genes: QQR17779_1

3. D-glucose-6-phosphate:NADP+ 1-oxidoreductase (rxn15072_c0), EC 1.1.1.49
   NADP + 6-O-phosphonato-alpha-D-glucopyranose <-> H+ + NADPH + 6-phospho-D-glucono-1-5-lactone  (cytosol)
   Genes: QQR17779_1

4. 6-Phospho-D-gluconate:NADP+ 2-oxidoreductase (decarboxylating) (rxn01115_c0), EC 1.1.1.44
   NADP + 6-Phospho-D-gluconate -> CO2 + NADPH + D-Ribulose5-phosphate  (cytosol)
   Genes: QQR17780_1

5. rxn11040 (rxn11040_c0), EC 1.1.1.44
   NAD + 6-Phospho-D-gluconate -> CO2 + NADH + D-Ribulose5-phosphate  (cytosol)
   Genes: QQR17780_1

Genes: QQR17779_1, QQR17780_1